SoFBA (taritkonuntakiet/dphil-fba-models): leucine biosynthesis
Organism: an organism or community that the file does not name
10 reactions and 12 genes.

- 2-KETO-ISOVALERATE + ACETYL-COA + H2O -> 3-CARBOXY-3-HYDROXY-ISOCAPROATE + CO-A + H+ in the compartment p. 2-ISOPROPYLMALATESYN-RXN:NIL (EC 2.3.3.13), encoded by (SOLYC08G014230.2) or (SOLYC08G014240.2) or (SOLYC08G014130.2) or (SOLYC06G053400.2).
- 3-CARBOXY-3-HYDROXY-ISOCAPROATE -> CPD-9451 + H2O in the compartment p. 3-ISOPROPYLMALISOM-RXN:NIL (EC 4.2.1.33), encoded by (SOLYC09G090900.2) or (SOLYC06G060790.1) or (SOLYC07G052350.2) or (SOLYC03G005730.2) or (SOLYC12G005860.1).
- H2O + CPD-9451 -> 2-D-THREO-HYDROXY-3-CARBOXY-ISOCAPROATE in the compartment p. RXN-8991:NIL (EC 4.2.1.33), encoded by (SOLYC09G090900.2) or (SOLYC06G060790.1) or (SOLYC07G052350.2) or (SOLYC03G005730.2) or (SOLYC12G005860.1).
- 2-D-THREO-HYDROXY-3-CARBOXY-ISOCAPROATE + NAD -> H+ + CPD-7100 + NADH in the compartment p. 3-ISOPROPYLMALDEHYDROG-RXN:3-isopropylmalate dehydrogenase (EC 1.1.1.85), encoded by (SOLYC08G077920.2) or (SOLYC05G009030.2) or (SOLYC08G077930.2).
- H+ + CPD-7100 -> CARBON-DIOXIDE + 2K-4CH3-PENTANOATE in the compartment p. RXN-7800:NIL, no gene assigned.
- 2-KETO-ISOVALERATE + ACETYL-COA + H2O -> 3-CARBOXY-3-HYDROXY-ISOCAPROATE + CO-A + H+ in the compartment p. 2-ISOPROPYLMALATESYN-RXN:NIL (EC 2.3.3.13), encoded by (SOLYC08G014230.2) or (SOLYC08G014240.2) or (SOLYC08G014130.2) or (SOLYC06G053400.2).
- 3-CARBOXY-3-HYDROXY-ISOCAPROATE -> CPD-9451 + H2O in the compartment p. 3-ISOPROPYLMALISOM-RXN:NIL (EC 4.2.1.33), encoded by (SOLYC09G090900.2) or (SOLYC06G060790.1) or (SOLYC07G052350.2) or (SOLYC03G005730.2) or (SOLYC12G005860.1).
- H2O + CPD-9451 -> 2-D-THREO-HYDROXY-3-CARBOXY-ISOCAPROATE in the compartment p. RXN-8991:NIL (EC 4.2.1.33), encoded by (SOLYC09G090900.2) or (SOLYC06G060790.1) or (SOLYC07G052350.2) or (SOLYC03G005730.2) or (SOLYC12G005860.1).
- NAD + 2-D-THREO-HYDROXY-3-CARBOXY-ISOCAPROATE -> NADH + CPD-7100 + H+ in the compartment p. 3-ISOPROPYLMALDEHYDROG-RXN:3-isopropylmalate dehydrogenase (EC 1.1.1.85), encoded by (SOLYC08G077920.2) or (SOLYC05G009030.2) or (SOLYC08G077930.2).
- H+ + CPD-7100 -> 2K-4CH3-PENTANOATE + CARBON-DIOXIDE in the compartment p. RXN-7800:NIL, no gene assigned.